tarmodel019D (hongzhonglu/AlphaGEM): Purine metabolism
Organism: an organism or community that the file does not name
14 reactions and 8 genes.
The model file names no subsystems; reactions are grouped by the subsystem or pathway that their identifiers have in BiGG, VMH, KEGG or MetaCyc, so a group may be only a fragment of its pathway.

- 2',3'-Cyclic AMP + H2O → 3'-AMP + H+ in the extracellular space. 2',3'-cyclic-nucleotide phosphodiesterase (AMP) (EC 3.1.4.16), encoded by 3_2914.
- 2',3'-Cyclic GMP + H2O → 3'-GMP + H+ in the extracellular space. 2',3'-cyclic-nucleotide phosphodiesterase (GMP) (EC 3.1.4.16), encoded by 3_2914.
- 5-Amino-4-imidazolecarboxyamide + 5-Phospho-alpha-D-ribose 1-diphosphate → 5-Amino-1-(5-Phospho-D-ribosyl)imidazole-4-carboxamide + Diphosphate in the cytosol. Adenine phosphoribosyltransferase (EC 2.4.2.7), encoded by 3_722.
- Adenosine 5'-phosphosulfate + ATP → 5',5'''-diadenosinetetraphosphate + Sulfate in the cytosol. APS:ATP adenylyltransferase (EC 2.7.7.53), encoded by 3_739.
- Guanosine + H2O → Guanine + D-Ribose in the cytosol. guanosine nucleosidase;guanosine deaminase (EC 3.2.2.1), encoded by 3_2471.
- ATP + IDP ⇌ ADP + ITP in the cytosol. nucleoside-diphosphate kinase (ATP:IDP) (EC 2.7.4.6), encoded by 3_4123.
- H2O + Xanthosine 5'-phosphate ⇌ Phosphate + Xanthosine in the extracellular space. 5'-nucleotidase (XMP) (EC 3.1.3.5), encoded by 3_2914.
- H2O + IMP ⇌ Inosine + Phosphate in the extracellular space. 5'-nucleotidase (IMP) (EC 3.1.3.5), encoded by 3_2914.
- dAMP + H2O → Deoxyadenosine + Phosphate in the extracellular space. 5'-nucleotidase (dAMP) (EC 3.1.3.5), encoded by 3_2914.
- dGMP + H2O → Deoxyguanosine + Phosphate in the extracellular space. 5'-nucleotidase (dGMP) (EC 3.1.3.5), encoded by 3_2914.
- H2O + (S)-Ureidoglycine → Ammonium + (-)-Ureidoglycolate in the cytosol. Ureidoglycine aminohydrolase (EC 3.5.3.9), no gene assigned.
- (-)-Ureidoglycolate ⇌ Glyoxylate + Urea in the cytosol. ureidoglycolate urea-lyase;ureidoglycolate lyase (EC 4.3.2.3), encoded by 3_3937 or 3_3937.
- 5-Hydroxyisourate + Hydrogen peroxide → H2O + O2 + Urate in the cytosol. urate:oxygen oxidoreductase (EC 1.7.3.3), encoded by 3_1954.
- Allantoin [extracellular space] + H+ [extracellular space] ⇌ Allantoin [cytosol] + H+ [cytosol]. allantoin transport in via proton symport, encoded by 2_890 or 2_890.

Genes: 3_2914, 3_722, 3_739, 3_2471, 3_4123, 3_3937, 3_1954, 2_890